One subsystem of Path2Models BMID000000142641, a genome-scale metabolic model of Bifidobacterium longum subsp. infantis (strain ATCC 15697 / DSM 20088 / JCM 1222 / NCTC 11817 / S12): 1 reaction and 1 gene.
The model assigns no subsystems; reactions are grouped by the KEGG pathway of their KEGG reaction, so a group may be only a fragment of its pathway. Arrows are two-way because the pipeline did not curate directions.

1. delta2-isopentenyl-diphosphate:tRNA isopentenyltransferase, EC 2.5.1.75, 2.5.1.8
   Dimethylallyl diphosphate + polynucleotide <-> diphosphate(3-) + tRNA containing 6-isopentenyladenosine  (intracellular)
   Genes: BLIJ_0959

Subsystem: Zeatin biosynthesis